Carbon metabolism - Mycoplasma leachii PG50
KEGG pathway mlc01200
Organism: Mycoplasma leachii PG50 (Prokaryotes > Bacteria > Mycoplasmatota > Mycoplasma)
Derived from the reference map by orthology, which does not show that the pathway is active here.
Class: Pathway map

Glycolysis (Embden-Meyerhof pathway), glucose => pyruvate (module M00001, complete in this genome):
1) alpha-D-Glucose => alpha-D-Glucose 6-phosphate. ATP + alpha-D-Glucose <=> ADP + alpha-D-Glucose 6-phosphate (R01786, EC 2.7.1.2). Catalysed by glucokinase: MSB_A0137.
2) alpha-D-Glucose 6-phosphate <=> D-Fructose 6-phosphate (R13199, EC 5.3.1.9). Catalysed by glucose-6-phosphate isomerase: pgi (MSB_A0478).
3) D-Fructose 6-phosphate => D-Fructose 1,6-bisphosphate. ATP + D-Fructose 6-phosphate <=> ADP + D-Fructose 1,6-bisphosphate (R00756, EC 2.7.1.11). Catalysed by 6-phosphofructokinase 1: pfkA (MSB_A0268).
4) D-Fructose 1,6-bisphosphate <=> Glycerone phosphate + D-Glyceraldehyde 3-phosphate (R01068, EC 4.1.2.13). Catalysed by fructose-bisphosphate aldolase, class II: fba (MSB_A0184).
5) Glycerone phosphate <=> D-Glyceraldehyde 3-phosphate. D-Glyceraldehyde 3-phosphate <=> Glycerone phosphate (R01015, EC 5.3.1.1). Catalysed by triosephosphate isomerase (TIM): tpiA (MSB_A0781).
6) D-Glyceraldehyde 3-phosphate <=> 3-Phospho-D-glyceroyl phosphate. D-Glyceraldehyde 3-phosphate + Orthophosphate + NAD+ <=> 3-Phospho-D-glyceroyl phosphate + NADH + H+ (R01061, EC 1.2.1.12). Catalysed by glyceraldehyde 3-phosphate dehydrogenase (phosphorylating): gap (MSB_A0648).
7) 3-Phospho-D-glyceroyl phosphate <=> 3-Phospho-D-glycerate. ATP + 3-Phospho-D-glycerate <=> ADP + 3-Phospho-D-glyceroyl phosphate (R01512, EC 2.7.2.3). Catalysed by phosphoglycerate kinase: pgk (MSB_A0647).
8) 3-Phospho-D-glycerate <=> 2-Phospho-D-glycerate. 2-Phospho-D-glycerate <=> 3-Phospho-D-glycerate (R01518, EC 5.4.2.12). Catalysed by 2,3-bisphosphoglycerate-independent phosphoglycerate mutase: gpmI (MSB_A0783).
9) 2-Phospho-D-glycerate <=> Phosphoenolpyruvate. 2-Phospho-D-glycerate <=> Phosphoenolpyruvate + H2O (R00658, EC 4.2.1.11). Catalysed by enolase 1/2/3: eno (MSB_A0261).
10) Phosphoenolpyruvate => Pyruvate. ATP + Pyruvate <=> ADP + Phosphoenolpyruvate (R00200, EC 2.7.1.40). Catalysed by pyruvate kinase: pyk (MSB_A0269).

Phosphate acetyltransferase-acetate kinase pathway, acetyl-CoA => acetate (module M00579, complete in this genome):
1) Acetyl-CoA <=> Acetyl phosphate. Acetyl-CoA + Orthophosphate <=> CoA + Acetyl phosphate (R00230, EC 2.3.1.8). Catalysed by phosphate acetyltransferase: pta (MSB_A0277).
2) Acetyl phosphate <=> Acetate. ATP + Acetate <=> ADP + Acetyl phosphate (R00315, EC 2.7.2.1). Catalysed by acetate kinase: ackA (MSB_A0278).

Reductive pentose phosphate cycle (Calvin cycle) (module M00165, partly present):
1) CO2 + D-Ribulose 1,5-bisphosphate => 3-Phospho-D-glycerate. Reaction R00024. No gene is listed for this step.
2) 3-Phospho-D-glycerate <=> 3-Phospho-D-glyceroyl phosphate. Reaction R01512 (pgk), as in step 7 of module M00001.
3) 3-Phospho-D-glyceroyl phosphate <=> D-Glyceraldehyde 3-phosphate. Reaction R01061 (gap), as in step 6 of module M00001.
4) D-Glyceraldehyde 3-phosphate <=> Glycerone phosphate. Reaction R01015 (tpiA), as in step 5 of module M00001.
5) D-Glyceraldehyde 3-phosphate + Glycerone phosphate <=> D-Fructose 1,6-bisphosphate. Reaction R01068 (fba), as in step 4 of module M00001.
6) D-Fructose 1,6-bisphosphate => D-Fructose 6-phosphate. Reaction R00762. No gene is listed for this step.
7) D-Fructose 6-phosphate + D-Glyceraldehyde 3-phosphate <=> D-Erythrose 4-phosphate + D-Xylulose 5-phosphate (R01067, EC 2.2.1.1). Catalysed by transketolase: tkt (MSB_A0615).
8) D-Erythrose 4-phosphate + Glycerone phosphate => Sedoheptulose 1,7-bisphosphate. Sedoheptulose 1,7-bisphosphate <=> Glycerone phosphate + D-Erythrose 4-phosphate (R01829, EC 4.1.2.13). Catalysed by fructose-bisphosphate aldolase, class II: fba.
9) From the product of step 7: D-Erythrose 4-phosphate + D-Fructose 6-phosphate <=> Sedoheptulose 7-phosphate + D-Glyceraldehyde 3-phosphate. Reaction R08575. No gene is listed for this step.
10) From the product of step 8: Sedoheptulose 1,7-bisphosphate => Sedoheptulose 7-phosphate. Reaction R01845. No gene is listed for this step.
11) Sedoheptulose 7-phosphate + D-Glyceraldehyde 3-phosphate <=> D-Ribose 5-phosphate + D-Xylulose 5-phosphate (R01641, EC 2.2.1.1). Catalysed by transketolase: tkt.
12) D-Ribose 5-phosphate <=> D-Ribulose 5-phosphate (R01056, EC 5.3.1.6). Catalysed by ribose 5-phosphate isomerase B: rpiB (MSB_A0123).
13) From the product of step 11: D-Xylulose 5-phosphate <=> D-Ribulose 5-phosphate. D-Ribulose 5-phosphate <=> D-Xylulose 5-phosphate (R01529, EC 5.1.3.1). Catalysed by ribulose-phosphate 3-epimerase: MSB_A0311, MSB_A0597.
14) D-Ribulose 5-phosphate => D-Ribulose 1,5-bisphosphate. Reaction R01523. No gene is listed for this step.

Pentose phosphate pathway (Pentose phosphate cycle) (module M00004, partly present):
1) beta-D-Glucose 6-phosphate => D-Glucono-1,5-lactone 6-phosphate. Reaction R02736 or R10907. No gene is listed for this step.
2) D-Glucono-1,5-lactone 6-phosphate => 6-Phospho-D-gluconate. Reaction R02035. No gene is listed for this step.
3) 6-Phospho-D-gluconate => D-Ribulose 5-phosphate. 6-Phospho-D-gluconate + NADP+ <=> D-Ribulose 5-phosphate + CO2 + NADPH + H+ (R01528, EC 1.1.1.44). Catalysed by 6-phosphogluconate dehydrogenase: gnd (MSB_A0473). Alternatively: 6-Phospho-D-gluconate + NAD+ <=> D-Ribulose 5-phosphate + CO2 + NADH + H+ (R10221, EC 1.1.1.343). Catalysed by 6-phosphogluconate dehydrogenase: gnd.
4) D-Ribulose 5-phosphate <=> D-Xylulose 5-phosphate. Reaction R01529 (MSB_A0311, MSB_A0597), as in step 13 of module M00165.
5) From the product of step 3: D-Ribulose 5-phosphate <=> D-Ribose 5-phosphate. Reaction R01056 (rpiB), as in step 12 of module M00165.
6) D-Ribose 5-phosphate + D-Xylulose 5-phosphate <=> Sedoheptulose 7-phosphate + D-Glyceraldehyde 3-phosphate. Reaction R01641 (tkt), as in step 11 of module M00165.
7) Sedoheptulose 7-phosphate + D-Glyceraldehyde 3-phosphate <=> D-Erythrose 4-phosphate + D-Fructose 6-phosphate. Reaction R08575. No gene is listed for this step.
8) D-Erythrose 4-phosphate + D-Xylulose 5-phosphate <=> D-Fructose 6-phosphate + D-Glyceraldehyde 3-phosphate. Reaction R01067 (tkt), as in step 7 of module M00165.
9) D-Fructose 6-phosphate <=> alpha-D-Glucose 6-phosphate. Reaction R13199 (pgi), as in step 2 of module M00001.
10) alpha-D-Glucose 6-phosphate <=> beta-D-Glucose 6-phosphate (R02739, EC 5.3.1.9). Catalysed by glucose-6-phosphate isomerase: pgi.

Further reactions:
* Glycine => L-Serine. 5,10-Methylenetetrahydrofolate + Glycine + H2O <=> Tetrahydrofolate + L-Serine (R00945, EC 2.1.2.1). Catalysed by glycine hydroxymethyltransferase: glyA (MSB_A0124).
* Glycine => Ammonia. Glycine + Tetrahydrofolate + NAD+ <=> 5,10-Methylenetetrahydrofolate + Ammonia + CO2 + NADH + H+ (R01221, EC 1.4.1.27). Catalysed by dihydrolipoyl dehydrogenase: lpdA (MSB_A0276), MSB_A0443.
* 10-Formyltetrahydrofolate => 5,10-Methenyltetrahydrofolate. 5,10-Methenyltetrahydrofolate + H2O <=> 10-Formyltetrahydrofolate + H+ (R01655, EC 3.5.4.9). Catalysed by methylenetetrahydrofolate dehydrogenase (NADP+) / methenyltetrahydrofolate cyclohydrolase: MSB_A0732.
* 5,10-Methenyltetrahydrofolate => 5,10-Methylenetetrahydrofolate. 5,10-Methylenetetrahydrofolate + NADP+ <=> 5,10-Methenyltetrahydrofolate + NADPH (R01220, EC 1.5.1.5). Catalysed by methylenetetrahydrofolate dehydrogenase (NADP+) / methenyltetrahydrofolate cyclohydrolase: MSB_A0732.
* Dihydrolipoylprotein => Lipoylprotein. Dihydrolipoylprotein + NAD+ <=> Lipoylprotein + NADH + H+ (R03815, EC 1.8.1.4). Catalysed by dihydrolipoyl dehydrogenase: lpdA, MSB_A0443.
* D-Ribose 5-phosphate <=> 5-Phospho-alpha-D-ribose 1-diphosphate. ATP + D-Ribose 5-phosphate <=> AMP + 5-Phospho-alpha-D-ribose 1-diphosphate (R01049, EC 2.7.6.1). Catalysed by ribose-phosphate pyrophosphokinase: prs (MSB_A0148).
* Pyruvate => Acetyl-CoA. Pyruvate + CoA + NAD+ <=> Acetyl-CoA + CO2 + NADH + H+ (R00209, EC 1.2.1.104). Catalysed by pyruvate dehydrogenase E1 component subunit alpha: pdhA (MSB_A0273); pyruvate dehydrogenase E1 component subunit beta: MSB_A0274; dihydrolipoyl dehydrogenase: lpdA, MSB_A0443; pyruvate dehydrogenase E2 component (dihydrolipoyllysine-residue acetyltransferase): MSB_A0275.
* D-Glyceraldehyde 3-phosphate => 3-Phospho-D-glycerate. D-Glyceraldehyde 3-phosphate + NADP+ + H2O <=> 3-Phospho-D-glycerate + NADPH + H+ (R01058, EC 1.2.1.9). Catalysed by glyceraldehyde-3-phosphate dehydrogenase (NADP+): MSB_A0474.
* 2-Oxoglutarate => Succinyl-CoA. 2-Oxoglutarate + CoA + NAD+ <=> Succinyl-CoA + CO2 + NADH + H+ (R08549, EC 1.2.1.105). Catalysed by dihydrolipoyl dehydrogenase: lpdA, MSB_A0443.
* alpha-D-Glucose 6-phosphate <=> beta-D-Fructose 6-phosphate (R02740, EC 5.3.1.9). Catalysed by glucose-6-phosphate isomerase: pgi.
* L-Serine => Ammonia + Pyruvate. L-Serine <=> Pyruvate + Ammonia (R00220, EC 4.3.1.19). Catalysed by threonine dehydratase: ilvA (MSB_A0170).
* Ammonia => Carbamoyl phosphate. ATP + Ammonia + HCO3- <=> ADP + Carbamoyl phosphate + H2O (R00150, EC 2.7.2.2). Catalysed by carbamate kinase: arcC (MSB_A0666).

Modules complete in this genome:
* Glycolysis, core module involving three-carbon compounds (M00002)
* PRPP biosynthesis, ribose-5P => PRPP (M00005)
* Glycolysis (Embden-Meyerhof pathway), glucose => pyruvate (M00001)
* Phosphate acetyltransferase-acetate kinase pathway, acetyl-CoA => acetate (M00579)
* Pyruvate oxidation, pyruvate => acetyl-CoA (M00307)
